One subsystem of Gut microbiome atlas model msp_0045, a genome-scale metabolic model of Ruminococcus bromii 2 (metagenomic species pangenome msp_0045): 12 reactions.
The model file names no subsystems; reactions are grouped by the subsystem or pathway that their identifiers have in BiGG, VMH, KEGG or MetaCyc, so a group may be only a fragment of its pathway.

1. 2-Acetolactate pyruvate-lyase (carboxylating), EC 2.2.1.6, 4.1.3.18
   2 Pyruvate + H+ => CO2 + ALCTT  (cytosol)

2. 2,3-Dihydroxy-3-methylbutanoate:NADP+ oxidoreductase (isomerizing), EC 1.1.1.86
   NADPH + H+ + ALCTT => NADP + 2,3-Dihydroxy-isovalerate  (cytosol)

3. 2,3-Dihydroxy-3-methylbutanoate hydro-lyase, EC 4.2.1.9
   2,3-Dihydroxy-isovalerate => H2O + 3-Methyl-2-oxobutanoate  (cytosol)

4. 5,10-Methylenetetrahydrofolate:3-methyl-2-oxobutanoate, EC 2.1.2.11
   H2O + 3-Methyl-2-oxobutanoate + 5-10-Methylenetetrahydrofolate <=> Tetrahydrofolate + 2-Dehydropantoate  (cytosol)

5. (R)-Pantoate:NADP+ 2-oxidoreductase, EC 1.1.1.169
   NADPH + H+ + 2-Dehydropantoate => NADP + Pantoate  (cytosol)

6. ATP:pantothenate 4'-phosphotransferase, EC 2.7.1.33, 2.7.1.34
   ATP + Pantetheine => ADP + Phosphopantetheine  (cytosol)

7. ATP:pantetheine-4'-phosphate adenylyltransferase, EC 2.7.7.3
   ATP + Phosphopantetheine <=> PPi + Dephospho-CoA  (cytosol)

8. ATP:dephospho-CoA 3'-phosphotransferase, EC 2.7.1.24
   ATP + Dephospho-CoA => ADP + CoA  (cytosol)

9. ATP:pantothenate 4'-phosphotransferase, EC 2.7.1.33
   ATP + N-Pantothenoylcysteine <=> ADP + (R)-4'-Phosphopantothenoyl-L-cysteine  (cytosol)

10. N-[(R)-4'-Phosphopantothenoyl]-L-cysteine carboxy-lyase, EC 4.1.1.36
   H+ + (R)-4'-Phosphopantothenoyl-L-cysteine => CO2 + Phosphopantetheine  (cytosol)

11. CoA:apo-[acyl-carrier-protein] pantetheinephosphotransferase, EC 2.7.8.7
   CoA + apo-ACP => Adenosine 3-5-bisphosphate + ACP  (cytosol)

12. ATP:pantothenate 4'-phosphotransferase, EC 2.7.1.33
   ATP + PAN => ADP + 4-phosphopantothenate  (cytosol)

Subsystem: Pantothenate and CoA biosynthesis